SRR9206224.asm1 (Gibbons-Lab/2021_microbiome_course_data): Alternate Carbon Metabolism
Organism: an organism or community that the file does not name
98 reactions and 63 genes.
The model file names no subsystems; reactions are grouped by the subsystem or pathway that their identifiers have in BiGG, VMH, KEGG or MetaCyc, so a group may be only a fragment of its pathway.

reaction | equation | compartment | EC | gene rule | PMID
13PPDH2: 1,3-propanediol dehydrogenase | 3-Hydroxypropanal + H+ + NADPH <=> 1,3-Propanediol + NADP+ | cytosol | - | k141_43_161 | -
2DGLCNRx: 2-dehydro-D-gluconate reductase (NADH) | 2-Dehydro-D-gluconate + H+ + NADH => D-Gluconate + NAD+ | cytosol | - | k141_19_202 | -
2DGLCNRy: 2-dehydro-D-gluconate reductase (NADPH) | 2-Dehydro-D-gluconate + H+ + NADPH => D-Gluconate + NADP+ | cytosol | 1.1.1.215 | k141_19_202 | -
AAMYL: Alpha-amylase | 1,4-alpha-D-glucan => Maltohexaose | cytosol | - | k141_25_34 | -
MLTG4: Maltodextrin glucosidase (maltohexaose) | H2O + Maltohexaose => D-Glucose + Maltopentaose | cytosol | 3.2.1.20 | k141_25_89 | -
MLTG3: Maltodextrin glucosidase (maltopentaose) | H2O + Maltopentaose => D-Glucose + Maltotetraose | cytosol | 3.2.1.20, 3.2.1.74 | k141_25_89 | -
MLTG2: Maltodextrin glucosidase (maltotetraose) | H2O + Maltotetraose => D-Glucose + Maltotriose | cytosol | - | k141_25_89 | -
MLTG1: Maltodextrin glucosidase (maltotriose) | H2O + Maltotriose => D-Glucose + Maltose | cytosol | 3.2.1.20 | k141_25_89 | -
MLTP3: Maltodextrin phosphorylase (maltoheptaose) | Maltoheptaose + Phosphate <=> D-Glucose 1-phosphate + Maltohexaose | cytosol | 2.4.1.1 | - | -
PGMT: Phosphoglucomutase | D-Glucose 1-phosphate <=> D-Glucose 6-phosphate | cytosol | 5.4.2.2, 5.4.2.5, 5.4.2.8 | k141_43_215 or k141_43_75 or k141_6_172 or k141_7_273 | -
ACM6PH: N-acetylmuramate 6-phosphate hydrolase | N-acetylmuramate 6-phosphate + H2O => N-Acetyl-D-glucosamine 6-phosphate + D-Lactate | cytosol | 4.2.1.126 | - | -
AGDC: N-acetylglucosamine-6-phosphate deacetylase | N-Acetyl-D-glucosamine 6-phosphate + H2O => Acetate + D-Glucosamine 6-phosphate | cytosol | 3.5.1.25 | k141_4_32 | -
G6PDA: Glucosamine-6-phosphate deaminase | D-Glucosamine 6-phosphate + H2O => D-Fructose 6-phosphate + Ammonium | cytosol | 3.5.99.6 | k141_25_45 | -
F6PP: D-fructose 6-phosphate phosphatase | D-Fructose 6-phosphate + H2O => D-Fructose + Phosphate | cytosol | - | k141_43_177 or k141_43_75 | -
HEX7: Hexokinase (D-fructose:ATP) | ATP + D-Fructose => ADP + D-Fructose 6-phosphate + H+ | cytosol | 2.7.1.1, 2.7.1.4 | k141_6_100 or k141_6_79 | -
MAN6PI: Mannose-6-phosphate isomerase | D-Mannose 6-phosphate <=> D-Fructose 6-phosphate | cytosol | 5.3.1.8 | k141_26_52 or k141_32_40 | -
SBTPD: Sorbitol-6-phosphate dehydrogenase | NAD+ + D-Sorbitol 6-phosphate <=> D-Fructose 6-phosphate + H+ + NADH | cytosol | 1.1.1.140 | - | -
AMANAPEr: N-acetylmannosamine 6-phosphate epimerase | N-Acetyl-D-mannosamine 6-phosphate <=> N-Acetyl-D-glucosamine 6-phosphate | cytosol | 5.1.3.9 | - | -
ACNML: N-Acetylneuraminate lyase | N-Acetylneuraminate => N-Acetyl-D-mannosamine + Pyruvate | cytosol | 4.1.3.3 | k141_25_162 | -
MCITL2: Methylisocitrate lyase | Methylisocitrate <=> Pyruvate + Succinate | cytosol | 4.1.3.30 | - | -
OCOAT2r: 3-oxoacid CoA-transferase (Succinyl-CoA: 3-methylbutanoate) | 3-Methylbutanoic acid + Succinyl-CoA <=> Isovaleryl-CoA + Succinate | cytosol | - | k141_27_27 | -
PPCSCT: Propanoyl-CoA: succinate CoA-transferase | Propanoyl-CoA + Succinate => Propionate (n-C3:0) + Succinyl-CoA | cytosol | 2.8.3.1 | k141_27_27 | -
PPAKr: Propionate kinase | ADP + Propanoyl phosphate <=> ATP + Propionate (n-C3:0) | cytosol | 2.7.2.15 | - | -
MMM: Methylmalonyl-CoA mutase | Succinyl-CoA => (S)-Methylmalonyl-CoA | cytosol | - | k141_25_197 | -
MMCD: Methylmalonyl-CoA decarboxylase | H+ + (S)-Methylmalonyl-CoA => CO2 + Propanoyl-CoA | cytosol | 4.1.1.41, 4.1.1.9 | k141_27_22 | -
MCITS: 2-methylcitrate synthase | H2O + Oxaloacetate + Propanoyl-CoA => 2-Methylcitrate + CoA + H+ | cytosol | 2.3.3.5 | k141_43_154 | -
MCITD: 2-methylcitrate dehydratase | 2-Methylcitrate => Cis-2-Methylaconitate + H2O | cytosol | 4.2.1.79 | - | -
MICITDr: 2-methylisocitrate dehydratase | Cis-2-Methylaconitate + H2O <=> Methylisocitrate | cytosol | 4.2.1.99 | k141_19_90 or k141_4_80 | -
PTA2: Phosphate acetyltransferase | Phosphate + Propanoyl-CoA => CoA + Propanoyl phosphate | cytosol | 2.3.1.222, 2.3.1.8 | k141_25_326 or k141_43_300 | -
MME: Methylmalonyl-CoA epimerase | (R)-Methylmalonyl-CoA <=> (S)-Methylmalonyl-CoA | cytosol | 5.1.99.1 | k141_27_21 | -
MMM2: Methylmalonyl-CoA mutase | Succinyl-CoA => (R)-Methylmalonyl-CoA | cytosol | 5.4.99.2 | k141_25_197 or (k141_25_197 and k141_25_198) | -
ALCD1: Alcohol dehydrogenase (methanol) | Methanol + NAD+ <=> Formaldehyde + H+ + NADH | cytosol | 1.1.1.244 | k141_25_290 or k141_26_50 | -
ALCD19: Alcohol dehydrogenase (glycerol) | D-Glyceraldehyde + H+ + NADH <=> Glycerol + NAD+ | cytosol | 1.1.1.21, 1.1.1.72 | k141_25_130 or k141_25_342 | -
GLYCDx: Glycerol dehydrogenase | Glycerol + NAD+ => Dihydroxyacetone + H+ + NADH | cytosol | 1.1.1.6 | k141_26_78 | -
DHAPT: Dihydroxyacetone phosphotransferase | Dihydroxyacetone + Phosphoenolpyruvate => Dihydroxyacetone phosphate + Pyruvate | cytosol | 2.7.1.121 | k141_10_24 or (k141_10_23 and k141_10_24) | -
ALKP: Alkaline phosphatase | Dihydroxyacetone phosphate + H2O => Dihydroxyacetone + Phosphate | cytosol | 3.1.3.1, 3.1.3.2 | k141_25_265 or k141_43_75 or k141_4_112 | -
FCLPA: L-fuculose 1-phosphate aldolase | L-Fuculose 1-phosphate <=> Dihydroxyacetone phosphate + L-Lactaldehyde | cytosol | 4.1.2.17 | - | -
G3PD2: Glycerol-3-phosphate dehydrogenase (NADP) | Glycerol 3-phosphate + NADP+ <=> Dihydroxyacetone phosphate + H+ + NADPH | cytosol | 1.1.1.94 | k141_19_227 | -
TGBPA: Tagatose-bisphosphate aldolase | D-Tagatose 1,6-biphosphate <=> Dihydroxyacetone phosphate + Glyceraldehyde 3-phosphate | cytosol | 4.1.2.40 | k141_19_149 | -
LCARS: Lacaldehyde reductase (S-propane-1,2-diol forming) | H+ + L-Lactaldehyde + NADH <=> (S)-Propane-1,2-diol + NAD+ | cytosol | 1.1.1.77 | k141_25_130 or k141_26_50 | -
GLYK: Glycerol kinase | ATP + Glycerol => ADP + Glycerol 3-phosphate + H+ | cytosol | 2.7.1.30 | k141_25_54 | -
ALCD4: Alcohol dehydrogenase (butanol) | Butanol + NAD+ <=> Butanal + H+ + NADH | cytosol | 1.1.1.- | k141_25_130 | -
ALDD4: Aldehyde dehydrogenase (butanal, NAD) | Butanal + H2O + NAD+ => Butyrate (n-C4:0) + 2 H+ + NADH | cytosol | - | - | -
BUTCT: Acetyl-CoA:butyrate-CoA transferase | Acetyl-CoA + Butyrate (n-C4:0) => Acetate + Butanoyl-CoA | cytosol | 2.8.3.8 | - | -
ALDD3y: Aldehyde dehydrogenase (propanal, NADP) | H2O + NADP+ + Propanal => 2 H+ + NADPH + Propionate (n-C3:0) | cytosol | - | k141_43_161 | -
ARABDI: L-fucose isomerase | D Arabinose <=> D-Ribulose | cytosol | 5.3.1.3 | k141_25_55 | -
ASCBPL: L-ascorbate 6-phosphate lactonase | L-ascorbate-6-phosphate + H2O => 3-keto-L-gulonate-6-phosphate + H+ | cytosol | 3.1.1.- | - | -
KG6PDC: 3-keto-L-gulonate 6-phosphate decarboxylase | 3-keto-L-gulonate-6-phosphate + H+ => CO2 + L-Xylulose 5-phosphate | cytosol | 4.1.1.85 | - | -
X5PL3E: L-xylulose 5-phosphate 3-epimerase | L-Xylulose 5-phosphate => L-Ribulose 5-phosphate | cytosol | 5.-.-.-, 5.1.3.22 | - | -
RBP4E: L-ribulose-phosphate 4-epimerase | L-Ribulose 5-phosphate <=> D-Xylulose 5-phosphate | cytosol | 5.1.3.4 | k141_43_69 | -
DC6PH: Diacetylchitobiose-6-phosphate hydrolase | Diacetylchitobiose-6-phosphate + H2O => N-Acetyl-D-glucosamine 6-phosphate + N-Acetyl-D-glucosamine | cytosol | - | - | -
DDGLK: 2-dehydro-3-deoxygluconokinase | 2-Dehydro-3-deoxy-D-gluconate + ATP => 2-Dehydro-3-deoxy-D-gluconate 6-phosphate + ADP + H+ | cytosol | 2.7.1.178, 2.7.1.45 | k141_6_79 | -
DHEDAA: 2,4-dihydroxyhept-2-ene-1,7-dioic acid aldolase | 2,4-Dihydroxyhept-2-enedioate => Pyruvate + Succinic semialdehyde | cytosol | 4.1.2.52 | - | -
DKGLCNR1: 2,5-diketo-D-gluconate reductase | 2,5-diketo-D-gluconate + H+ + NADPH => 2-Dehydro-L-gulonate + NADP+ | cytosol | - | k141_10_3 or k141_25_24 | -
2DGULRx: 2-dehydro-L-gulonate reductase (NADH) | 2-Dehydro-L-gulonate + H+ + NADH => L-Idonate + NAD+ | cytosol | - | k141_19_202 | -
IDOND: L-idonate 5-dehydrogenase | 5-Dehydro-D-gluconate + H+ + NADH <=> L-Idonate + NAD+ | cytosol | 1.1.1.264, 1.1.1.366 | - | -
2DGULRy: 2-dehydro-L-gulonate reductase (NADPH) | 2-Dehydro-L-gulonate + H+ + NADPH => L-Idonate + NADP+ | cytosol | - | k141_19_202 | -
DKGLCNR2x: 2,5-diketo-D-gluconate reductase (NADH) | 2,5-diketo-D-gluconate + H+ + NADH => 5-Dehydro-D-gluconate + NAD+ | cytosol | - | k141_19_202 | -
DKGLCNR2y: 2,5-diketo-D-gluconate reductase (NADPH) | 2,5-diketo-D-gluconate + H+ + NADPH => 5-Dehydro-D-gluconate + NADP+ | cytosol | 1.1.1.215 | k141_19_202 | -
DRBK: Deoxyribokinase | ATP + Deoxyribose => 2-Deoxy-D-ribose 5-phosphate + ADP + H+ | cytosol | 2.7.1.15 | k141_25_132 or k141_6_79 | -
DRPA: Deoxyribose-phosphate aldolase | 2-Deoxy-D-ribose 5-phosphate => Acetaldehyde + Glyceraldehyde 3-phosphate | cytosol | 4.1.2.4 | - | -
ALDD2x: Aldehyde dehydrogenase (acetaldehyde, NAD) | Acetaldehyde + H2O + NAD+ => Acetate + 2 H+ + NADH | cytosol | 1.2.1.3, 1.2.1.5 | k141_25_287 | -
ALDD2y: Aldehyde dehydrogenase (acetaldehyde, NADP) | Acetaldehyde + H2O + NADP+ => Acetate + 2 H+ + NADPH | cytosol | 1.2.1.-, 1.2.1.4, 1.2.1.5 | k141_19_208 or k141_43_161 | -
DTARTD: D(-)-tartrate dehydratase | D-tartrate => H2O + Oxaloacetate | cytosol | 4.2.1.81 | k141_33_1 | -
F1PP: D-fructose 1-phosphate phosphatase | D-Fructose 1-phosphate + H2O => D-Fructose + Phosphate | cytosol | - | k141_43_177 or k141_43_75 | -
FCI: L-fucose isomerase | L-Fucose <=> L-fuculose | cytosol | 5.3.1.3 | k141_25_55 | -
FCLK: L-fuculokinase | ATP + L-fuculose => ADP + L-Fuculose 1-phosphate + H+ | cytosol | 2.7.1.51 | k141_25_54 | -
FFSD: Beta-fructofuranosidase | H2O + Sucrose 6-phosphate => D-Fructose + D-Glucose 6-phosphate | cytosol | 3.2.1.26 | - | -
GALS3: A-galactosidase (melibiose) | H2O + Melibiose => D-Galactose + D-Glucose | cytosol | 3.2.1.22 | k141_25_89 or k141_4_130 | -
GALKr: Galactokinase | ATP + D-Galactose <=> ADP + Alpha-D-Galactose 1-phosphate + H+ | cytosol | 2.7.1.6 | k141_4_12 | -
GLTPD: Galactitol-1-phosphate dehydrogenase | Galactitol 1-phosphate + NAD+ <=> H+ + NADH + D-Tagatose 6-phosphate | cytosol | 1.1.1.251 | - | -
PFK_2: Phosphofructokinase | ATP + D-Tagatose 6-phosphate => ADP + H+ + D-Tagatose 1,6-biphosphate | cytosol | 2.7.1.11, 2.7.1.144, 2.7.1.56 | k141_27_32 or k141_43_244 | -
GNP: Phosphogluconate phosphatase | 6-Phospho-D-gluconate + H2O => D-Gluconate + Phosphate | cytosol | - | k141_43_75 | -
HADPCOADH3: 3-hydroxyadipyl-CoA dehydrogenase (NAD+) | (3S)-3-Hydroxyadipyl-CoA + NAD+ <=> H+ + NADH + 3-Oxoadipyl-CoA | cytosol | 1.1.1.157, 1.1.1.35 | - | -
HPYRRx: Hydroxypyruvate reductase (NADH) | H+ + Hydroxypyruvate + NADH => (R)-Glycerate + NAD+ | cytosol | 1.1.1.26, 1.1.1.29, 1.1.1.81 | k141_19_133 or k141_19_202 | -
HPYRRy: Hydroxypyruvate reductase (NADPH) | H+ + Hydroxypyruvate + NADPH => (R)-Glycerate + NADP+ | cytosol | 1.1.1.79, 1.1.1.81 | k141_19_133 or k141_19_202 | -
LACZ: B-galactosidase | H2O + Lactose => D-Galactose + D-Glucose | cytosol | 3.2.1.108, 3.2.1.23 | k141_19_254 or k141_43_61 | -
LACZpp: B-galactosidase | H2O + Lactose => D-Galactose + D-Glucose | periplasm | 3.2.1.108, 3.2.1.23 | k141_25_329 | -
MALDDH: Malate decarboxylating oxidoreductase (decarboxylating) | D-Malate + NAD+ => CO2 + NADH + Pyruvate | cytosol | 1.1.1.83 | k141_19_216 | -
MLTG5: Maltodextrin glucosidase (maltoheptaose) | H2O + Maltoheptaose => D-Glucose + Maltohexaose | cytosol | 3.2.1.20 | k141_25_89 | -
OBTFL: 2-Oxobutanoate formate lyase | 2-Oxobutanoate + CoA => Formate + Propanoyl-CoA | cytosol | 2.3.1.54 | k141_43_184 or k141_43_185 or (k141_43_184 and k141_43_185) | -
PGLYCP: Phosphoglycolate phosphatase | 2-Phosphoglycolate + H2O => Glycolate + Phosphate | cytosol | 3.1.3.18 | k141_43_215 or k141_45_7 | -
GLYCTO2: Glycolate oxidase | Glycolate + Ubiquinone-8 => Glyoxylate + Ubiquinol-8 | cytosol | - | k141_43_259 | -
GLYTA: Glycine transaminase | L-Glutamate + Glyoxylate => 2-Oxoglutarate + Glycine | cytosol | 2.6.1.4, 2.6.1.44 | k141_19_131 | -
GLYCTO3: Glycolate oxidase | Glycolate + Menaquinone 8 => Glyoxylate + Menaquinol 8 | cytosol | - | k141_43_259 | -
GLYCTO4: Glycolate oxidase | 2-Demethylmenaquinone 8 + Glycolate => 2-Demethylmenaquinol 8 + Glyoxylate | cytosol | - | k141_43_259 | -
PMANM: Phosphomannomutase | D-Mannose 1-phosphate <=> D-Mannose 6-phosphate | cytosol | 5.4.2.8 | k141_25_135 or k141_6_172 | -
MN6PP: Mannose 6-phosphate phosphatase | H2O + D-Mannose 6-phosphate => D-Mannose + Phosphate | cytosol | - | k141_43_177 | -
HEX4: Hexokinase (D-mannose:ATP) | ATP + D-Mannose => ADP + H+ + D-Mannose 6-phosphate | cytosol | 2.7.1.1, 2.7.1.7 | k141_6_100 | -
PPDOy: Propane-1,2-diol:NADP+ 1-oxidoreductase | H+ + D-Lactaldehyde + NADPH => (R)-Propane-1,2-diol + NADP+ | cytosol | 1.1.1 | k141_25_24 | -
PPM: Phosphopentomutase | Alpha-D-Ribose 1-phosphate <=> Alpha-D-Ribose 5-phosphate | cytosol | 5.4.2.2, 5.4.2.7 | k141_6_172 | -
R5PP: Ribose 5-phosphate phosphatase | H2O + Alpha-D-Ribose 5-phosphate => Phosphate + D-Ribose | cytosol | - | k141_43_177 or k141_43_75 | -
RBK: Ribokinase | ATP + D-Ribose => ADP + H+ + Alpha-D-Ribose 5-phosphate | cytosol | 2.7.1.15 | k141_25_132 or k141_6_79 | -
RU5PP: Ribulose-5-Phosphate Phosphatase | H2O + D-Ribulose 5-phosphate => Phosphate + D-Ribulose | cytosol | - | k141_43_75 | -
SUCR: Sucrose hydrolyzing enzyme | H2O + Sucrose => D-Fructose + D-Glucose | cytosol | 2.4.1.10, 2.4.1.4, 2.4.1.9, 3.2.1.10, 3.2.1.20, 3.2.1.26, 3.2.1.48 | - | -
UDPG4E: UDPglucose 4-epimerase | UDPglucose <=> UDPgalactose | cytosol | 5.1.3.2 | k141_16_18 or k141_24_59 | -
XYLI1: Xylose isomerase | D-Xylose <=> D-Xylulose | cytosol | 5.3.1.5 | - | -
XYLK: Xylulokinase | ATP + D-Xylulose => ADP + H+ + D-Xylulose 5-phosphate | cytosol | 2.7.1.17 | k141_25_54 | -

Genes: k141_43_161, k141_19_202, k141_25_34, k141_25_162, k141_4_32, k141_25_290, k141_26_50, k141_25_130, k141_25_342, k141_25_287, k141_19_208, k141_25_265, k141_43_75, k141_4_112, k141_25_55, k141_6_79, k141_10_24, k141_10_23, k141_10_3, k141_25_24, k141_25_132, k141_33_1, k141_43_177, k141_25_54, k141_19_227, k141_25_45, k141_4_12, k141_25_89, k141_4_130, k141_26_78, k141_43_259, k141_19_131, k141_6_100, k141_19_133, k141_19_254, k141_43_61, k141_25_329, k141_19_216, k141_26_52, k141_32_40, k141_43_154, k141_19_90, k141_4_80, k141_27_22, k141_27_21, k141_25_197, k141_25_198, k141_43_184, k141_43_185, k141_27_27, k141_27_32, k141_43_244, k141_43_215, k141_45_7, k141_6_172, k141_7_273, k141_25_135, k141_25_326, k141_43_300, k141_43_69, k141_19_149, k141_16_18, k141_24_59